Lactobacillus plantarum strain ATCC 8014 (Tjmoutinho/Lactobacillus): Vitamin B6 metabolism
Organism: Lactiplantibacillus plantarum
7 reactions and 4 genes.
The model file names no subsystems; reactions are grouped by the subsystem or pathway that their identifiers have in BiGG, VMH, KEGG or MetaCyc, so a group may be only a fragment of its pathway.

1. D-erythrose 4-phosphate:NAD+ oxidoreductase (rxn01331_c), EC 1.2.1.72
   H2O + NAD + D-Erythrose4-phosphate -> NADH + 2 H+ + 4-Phosphoerythronate  (cytosol)
   Genes: 1590_._602_._peg_._2756

2. ATP:pyridoxal 5'-phosphotransferase (rxn00124_c), EC 2.7.1.35
   ATP + Pyridoxal <-> ADP + Pyridoxal phosphate + H+  (cytosol)
   Genes: 1590_._602_._peg_._1349

3. O-Phospho-4-hydroxy-L-threonine phospho-lyase (adding water) (rxn03446_c), EC 4.2.3.1
   H2O + 4-(Phosphonooxy)-threonine -> Phosphate + 4-Hydroxy-L-threonine  (cytosol)
   Genes: 1590_._602_._peg_._2236

4. ATP:pyridoxine 5'-phosphotransferase (rxn01396_c), EC 2.7.1.-, 2.7.1.35
   ATP + Pyridoxol <-> ADP + H+ + Pyridoxine phosphate  (cytosol)
   Genes: 1590_._602_._peg_._1349

5. ATP:pyridoxal 5'-phosphotransferase (rxn01807_c), EC 2.7.1.35
   ATP + PM <-> ADP + H+ + Pyridoxamine phosphate  (cytosol)
   Genes: 1590_._602_._peg_._1349

6. O-Phospho-4-hydroxy-L-threonine:2-oxoglutarate aminotransferase (rxn03445_c), EC 2.6.1.52
   2-Oxoglutarate + 4-(Phosphonooxy)-threonine <-> L-Glutamate + 2-Oxo-3-hydroxy-4-phosphobutanoate  (cytosol)
   Genes: 1590_._602_._peg_._2092

7. Pyridoxal 5-phosphate synthase (rxn05144_c)
   L-Glutamine + Glyceraldehyde3-phosphate + D-Ribulose5-phosphate -> 3 H2O + Phosphate + Pyridoxal phosphate + L-Glutamate + H+  (cytosol)

Genes: 1590_._602_._peg_._2756, 1590_._602_._peg_._1349, 1590_._602_._peg_._2236, 1590_._602_._peg_._2092